One subsystem of iJO1366_updated (auz107/DS_Lab), a genome-scale metabolic model of Escherichia coli str. K-12 substr. MG1655: 4 reactions and 4 genes.

reaction | equation | compartment | EC | gene rule | PMID
glyoxalate carboligase | 2 Glyoxylate + H+ -> 2-Hydroxy-3-oxopropanoate + CO2 | cytoplasm | 4.1.1.47 | gcl | -
glycerate kinase | ATP + (R)-Glycerate -> 3-Phospho-D-glycerate + ADP + H+ | cytoplasm | 2.7.1.31 | glxK | -
Glycolate dehydrogenase (NAD) | Glyoxylate + H+ + NADH -> Glycolate + NAD+ | cytoplasm | 1.1.1.26, 1.1.1.29, 1.1.1.79 | ghrB or ghrA | -
Glycolate dehydrogenase (NADP) | Glyoxylate + H+ + NADPH -> Glycolate + NADP+ | cytoplasm | 1.1.1.26 | ghrA or ghrB | -

Subsystem: Glyoxylate Metabolism